Metabolism of xenobiotics by cytochrome P450 in an organism or community that the file does not name
Subsystem of HOT1A3_2OrMore_gapfill_model_SEED_model (wosnat/HOT1A3-model), a genome-scale metabolic model of an organism or community that the file does not name. It holds 19 reactions and 7 genes.
The model file names no subsystems; reactions are grouped by the subsystem or pathway that their identifiers have in BiGG, VMH, KEGG or MetaCyc, so a group may be only a fragment of its pathway.

- GSH + 2,2-Dichlorooxirane <=> H+ + Cl- + 2-(S-Glutathionyl)acetyl chloride in the cytosol_0. 1 1 dichloroethylene epoxide glutathione S chloroepoxyethyltransferase 2 S glutathionylacetyl chloride forming (EC 2.5.1.18), encoded by ACZ81_RS14980 or ACZ81_RS00775 or ACZ81_RS19825 or ACZ81_RS08480.
- GSH + Chloroacetyl chloride <=> H+ + Cl- + S-(2-Chloroacetyl)glutathione in the cytosol_0. chloroacetyl chloride glutathione S chloroacetyltransferase (EC 2.5.1.18), encoded by ACZ81_RS08480 or ACZ81_RS19825 or ACZ81_RS00775 or ACZ81_RS14980.
- GSH + 2-(S-Glutathionyl)acetyl chloride <=> H+ + Cl- + 2-(S-Glutathionyl)acetyl glutathione in the cytosol_0. 2 S glutathionylacetyl chloride glutathione 2 S glutathionylacetyltransferase (EC 2.5.1.18), encoded by ACZ81_RS14980 or ACZ81_RS00775 or ACZ81_RS19825 or ACZ81_RS08480.
- GSH + TCE <=> H+ + Cl- + DCVG in the cytosol_0. trichloroethene glutathione S 1 2 dichlorovinyltransferase (EC 2.5.1.18), encoded by ACZ81_RS00775 or ACZ81_RS14980 or ACZ81_RS08480 or ACZ81_RS19825.
- GSH + (1S,2R)-Naphthalene epoxide <=> (1R)-Glutathionyl-(2R)-hydroxy-1,2-dihydronaphthalene in the cytosol_0. 1R glutathionyl 2R hydroxy 1 2 dihydronaphthalene glutathione lyase epoxide forming (EC 2.5.1.18), encoded by ACZ81_RS14980 or ACZ81_RS00775 or ACZ81_RS19825 or ACZ81_RS08480.
- GSH + 1-Nitronaphthalene-7,8-oxide <=> 1-Nitro-7-hydroxy-8-glutathionyl-7,8-dihydronaphthalene in the cytosol_0. 1 nitro 7 hydroxy 8 glutathionyl 7 8 dihydronaphthalene glutathione lyase epoxide forming (EC 2.5.1.18), encoded by ACZ81_RS00775 or ACZ81_RS14980 or ACZ81_RS08480 or ACZ81_RS19825.
- GSH + 1,2-Dibromoethane <=> H+ + 2 HBr + Glutathione episulfonium ion in the cytosol_0. 1 2 dibromoethane glutathione ethylenetransferase episulfonium forming (EC 2.5.1.18), encoded by ACZ81_RS08480 or ACZ81_RS19825 or ACZ81_RS00775 or ACZ81_RS14980.
- GSH + 2-Bromoacetaldehyde <=> H+ + HBr + S-(Formylmethyl)glutathione in the cytosol_0. 2 bromoacetaldehyde glutathione S formylmethyltransferase (EC 2.5.1.18), encoded by ACZ81_RS19825 or ACZ81_RS08480 or ACZ81_RS14980 or ACZ81_RS00775.
- GSH + 1-Nitronaphthalene-7,8-oxide <=> 1-Nitro-7-glutathionyl-8-hydroxy-7,8-dihydronaphthalene in the cytosol_0. 1 nitro 7 glutathionyl 8 hydroxy 7 8 dihydronaphthalene glutathione lyase epoxide forming (EC 2.5.1.18), encoded by ACZ81_RS19825 or ACZ81_RS08480 or ACZ81_RS14980 or ACZ81_RS00775.
- GSH + (1R,2S)-Naphthalene epoxide <=> (1R)-Hydroxy-(2R)-glutathionyl-1,2-dihydronaphthalene in the cytosol_0. 1R hydroxy 2R glutathionyl 1 2 dihydronaphthalene glutathione lyase epoxide forming (EC 2.5.1.18), encoded by ACZ81_RS00775 or ACZ81_RS14980 or ACZ81_RS08480 or ACZ81_RS19825.
- GSH + 1-Nitronaphthalene-5,6-oxide <=> 1-Nitro-5-hydroxy-6-glutathionyl-5,6-dihydronaphthalene in the cytosol_0. 1 nitro 5 hydroxy 6 glutathionyl 5 6 dihydronaphthalene glutathione lyase epoxide forming (EC 2.5.1.18), encoded by ACZ81_RS08480 or ACZ81_RS19825 or ACZ81_RS00775 or ACZ81_RS14980.
- GSH + 2,2-Dichloroacetaldehyde <=> S-(2,2-Dichloro-1-hydroxy)ethyl glutathione in the cytosol_0. S 2 2 dichloro 1 hydroxyethyl glutathione 2 2 dichloroacetaldehyde lyase glutathione forming (EC 2.5.1.18), encoded by ACZ81_RS08480 or ACZ81_RS19825 or ACZ81_RS00775 or ACZ81_RS14980.
- GSH + 1-Nitronaphthalene-5,6-oxide <=> 1-Nitro-5-glutathionyl-6-hydroxy-5,6-dihydronaphthalene in the cytosol_0. 1 nitro 5 glutathionyl 6 hydroxy 5 6 dihydronaphthalene glutathione lyase epoxide forming (EC 2.5.1.18), encoded by ACZ81_RS19825 or ACZ81_RS08480 or ACZ81_RS14980 or ACZ81_RS00775.
- GSH + Bromobenzene-3,4-oxide <=> 3,4-Dihydro-3-hydroxy-4-S-glutathionyl bromobenzene in the cytosol_0. 3 4 dihydro 3 hydroxy 4 S glutathionyl bromobenzene glutathione lyase epoxide forming (EC 2.5.1.18), encoded by ACZ81_RS19825 or ACZ81_RS08480 or ACZ81_RS14980 or ACZ81_RS00775.
- GSH + (1S,2R)-Naphthalene epoxide <=> (1S)-Hydroxy-(2S)-glutathionyl-1,2-dihydronaphthalene in the cytosol_0. 1S hydroxy 2S glutathionyl 1 2 dihydronaphthalene glutathione lyase epoxide forming (EC 2.5.1.18), encoded by ACZ81_RS00775 or ACZ81_RS14980 or ACZ81_RS08480 or ACZ81_RS19825.
- NADH + H+ + Chloral hydrate <=> H2O + NAD + Trichloroethanol in the cytosol_0. Trichloroethanol:NAD+ oxidoreductase (EC 1.1.1.1), encoded by ACZ81_RS15075 or ACZ81_RS02770 or ACZ81_RS15785.
- GSH + Benzo[a]pyrene-7,8-diol <=> H2O + 7,8-Dihydro-7-hydroxy-8-S-glutathionyl-benzo[a]pyrene in the cytosol_0. 7 8 dihydro 7 hydroxy 8 S glutathionyl benzoapyrene hydrolase (EC 2.5.1.18), encoded by ACZ81_RS19825 or ACZ81_RS08480 or ACZ81_RS14980 or ACZ81_RS00775.
- GSH + Bromobenzene-2,3-oxide <=> 2,3-Dihydro-2-S-glutathionyl-3-hydroxy bromobenzene in the cytosol_0. 2 3 dihydro 2 S glutathionyl 3 hydroxy bromobenzene glutathione lyase epoxide forming (EC 2.5.1.18), encoded by ACZ81_RS08480 or ACZ81_RS19825 or ACZ81_RS00775 or ACZ81_RS14980.
- GSH + Benzo[a]pyrene-4,5-oxide <=> 4,5-Dihydro-4-hydroxy-5-S-glutathionyl-benzo[a]pyrene in the cytosol_0. 4 5 dihydro 4 hydroxy 5 S glutathionyl benzoapyrene glutathione lyase epoxide forming (EC 2.5.1.18), encoded by ACZ81_RS19825 or ACZ81_RS08480 or ACZ81_RS14980 or ACZ81_RS00775.